AGORA2 Escherichia coli MP020940 1: Folate metabolism
Organism: Escherichia coli MP020940 1
29 reactions and 35 genes.

- chorismate + L-glutamine → 4-amino-4-deoxychorismate + L-glutamate in the cytosol. 4-amino-4-deoxychorismate synthase (EC 2.6.1.85), encoded by 1116140.3.2271_22.peg or 1116140.3.4004_21.peg.
- 4-amino-4-deoxychorismate → 4-Aminobenzoate + H+ + Pyruvate in the cytosol. 4-aminobenzoate synthase (EC 4.1.3.38), encoded by 1116140.3.1345.peg.
- 2-Amino-4-hydroxy-6-hydroxymethyl-7,8-dihydropteridine + 4-Aminobenzoate → Dihydropteroate + H2O in the cytosol. dihydropteroate synthase (EC 2.5.1.15), encoded by (ECMP0209401_RS19425 or WP_000764731.1) or WP_000445231.1.
- ATP + Dihydropteroate + L-glutamate → ADP + 7,8-Dihydrofolate + H+ + phosphate in the cytosol. dihydrofolate synthase (EC 6.3.2.12), encoded by 1116140.3.2804_11_19.peg.
- 7,8-Dihydrofolate + NADP+ ⇌ Folate + NADPH in the cytosol. dihydrofolate reductase (EC 1.5.1.3), encoded by ECMP0209401_RS10380 or (ECMP0209401_RS01025 or WP_000624375.1).
- 7,8-Dihydrofolate + H+ + NADPH ⇌ NADP+ + 5,6,7,8-Tetrahydrofolate in the cytosol. Dihydrofolate Reductase (EC 1.5.1.3), encoded by 1116140.3.194_12.peg.
- 5-formyltetrahydrofolate(2-) + L-glutamate ⇌ H+ + N-Formyl-L-glutamate + 5,6,7,8-Tetrahydrofolate in the cytosol. 5-Formyltetrahydrofolate:L-glutamate N-formiminotransferase, encoded by ECMP0209401_RS27805 or ECMP0209401_RS28670 or ECMP0209401_RS28530 or ECMP0209401_RS19910 or WP_000004479.1.
- ATP + L-glutamate + 5,6,7,8-Tetrahydrofolate → ADP + H+ + phosphate + Tetrahydrofolyl-[Glu](2) in the cytosol. TetrahydrofolateL-glutamate gamma-ligase (ADP-forming) (EC 6.3.2.17), encoded by 1116140.3.2804_11_19.peg.
- 5-Formiminotetrahydrofolate + L-glutamate ⇌ N-Formimidoyl-L-glutamate + H+ + 5,6,7,8-Tetrahydrofolate in the cytosol. Glutamate formiminotransferase (EC 2.1.2.5) @ Glutamate formyltransferase, encoded by ECMP0209401_RS28670 or ECMP0209401_RS27805 or ECMP0209401_RS28530 or ECMP0209401_RS19910 or WP_000004479.1.
- Glycine + NAD+ + 5,6,7,8-Tetrahydrofolate → CO2 + 5,10-Methylenetetrahydrofolate + NADH + Ammonium in the cytosol. Glycine Cleavage System (EC 2.1.2.10), encoded by WP_001028614.1 or ECMP0209401_RS15025.
- 5-Methyltetrahydrofolate + NADP+ ⇌ 2 H+ + 5,10-Methylenetetrahydrofolate + NADPH in the cytosol. methylenetetrahydrofolate reductase NADPH2 (EC 1.5.1.20), encoded by ECMP0209401_RS23380 or WP_000007523.1.
- 5,10-Methylenetetrahydrofolate + NADP+ ⇌ 5,10-Methenyltetrahydrofolate + NADPH in the cytosol. Methylenetetrahydrofolate Dehydrogenase (NADP) (EC 1.5.1.5), encoded by ECMP0209401_RS03615 and ECMP0209401_RS03615.
- 5-formyltetrahydrofolate(2-) + H+ ⇌ H2O + 5,10-Methenyltetrahydrofolate in the cytosol. aminomethyltransferase, encoded by WP_001028614.1 or ECMP0209401_RS15025.
- H2O + 5,10-Methenyltetrahydrofolate ⇌ 10-Formyltetrahydrofolate + H+ in the cytosol. Methenyltetrahydrofolate Cyclohydrolase (EC 3.5.4.9), encoded by ECMP0209401_RS03615 and ECMP0209401_RS03615.
- 10-Formyltetrahydrofolate + ATP + 4 L-glutamate → 10-formyltetrahydrofolate-[Glu](5) + ADP + 3 H2O + H+ + phosphate in the cytosol. Folylpolyglutamate Synthetase (10Fthf) (EC 6.3.2.17), encoded by ECMP0209401_RS14170 and ECMP0209401_RS14170.
- 10-Formyltetrahydrofolate + H2O → Formate + H+ + 5,6,7,8-Tetrahydrofolate in the cytosol. formyltetrahydrofolate deformylase (EC 3.5.1.10), encoded by WP_000555849.1 or ECMP0209401_RS07910.
- N2-Formyl-N1-(5-phospho-D-ribosyl)glycinamide + 2 H+ + 5,6,7,8-Tetrahydrofolate ⇌ N1-(5-Phospho-D-ribosyl)glycinamide + H2O + 5,10-Methenyltetrahydrofolate in the cytosol. rxn03005, encoded by ECMP0209401_RS15025 or WP_001028614.1.
- 2-Amino-4-hydroxy-6-hydroxymethyl-7,8-dihydropteridine diphosphate + 4-Aminobenzoate → Dihydropteroate + Diphosphate in the cytosol. dihydropteroate synthase (EC 2.5.1.15), encoded by 1116140.3.3854.peg.
- 7,8-dihydroneopterin 3-triphosphate(4-) + 3 H2O → Dihydroneopterin + 2 H+ + 3 phosphate in the cytosol. alkaline phosphatase (Dihydroneopterin) (EC 3.1.3.1), encoded by ECMP0209401_RS02870 or WP_000814402.1.
- Dihydroneopterin → 2-Amino-4-hydroxy-6-hydroxymethyl-7,8-dihydropteridine + glycolaldehyde in the cytosol. dihydroneopterin aldolase (EC 4.1.2.25), encoded by 1116140.3.3726_7.peg.
- 2-Amino-4-hydroxy-6-hydroxymethyl-7,8-dihydropteridine + ATP → 2-Amino-4-hydroxy-6-hydroxymethyl-7,8-dihydropteridine diphosphate + AMP + H+ in the cytosol. 2-amino-4-hydroxy-6-hydroxymethyldihydropteridine diphosphokinase (EC 2.7.6.3), encoded by 1116140.3.293.peg.
- meso-2,6-Diaminoheptanedioate + H2O + NADP+ ⇌ H+ + L-2-Amino-6-oxopimelate + NADPH + Ammonium in the cytosol. Meso-diaminopimelate D-dehydrogenase (EC 1.4.1.16), encoded by 1116140.3.3455.peg.
- 7,8-dihydroneopterin 3-triphosphate(4-) + H2O → Dihydroneopterin monophosphate + H+ + Diphosphate in the cytosol. Dihydroneopterin triphosphate pyrophosphatase (EC 3.6.1.-), no gene assigned.
- Dihydroneopterin monophosphate + H2O → Dihydroneopterin + phosphate in the cytosol. Dihydroneopterin monophosphate dephosphorylase (EC 3.6.1.-), no gene assigned.
- 5-formyltetrahydrofolate(2-) + ATP → ADP + 5,10-Methenyltetrahydrofolate + phosphate in the cytosol. 5-Formethyltetrahydrofolate Cyclo-Ligase (EC 6.3.3.2), encoded by WP_000192748.1 or ECMP0209401_RS17965.
- GTP + H2O → Formamidopyrimidine nucleoside triphosphate in the cytosol. GTP 7, 8-8, 9-Dihydrolase (EC 3.5.4.16), encoded by ECMP0209401_RS13380 or (ECMP0209401_RS21865 or WP_001065694.1).
- Formamidopyrimidine nucleoside triphosphate + H2O → 2,5-Diaminopyrimidine nucleoside triphosphate + Formate + H+ in the cytosol. Formamidopyrimidine Nucleoside Triphosphate 7, 8-8, 9-Dihydrolase (EC 3.5.4.16), encoded by ECMP0209401_RS13380 or (ECMP0209401_RS21865 or WP_001065694.1).
- 2,5-Diaminopyrimidine nucleoside triphosphate → 2,5-Diamino-6-(5-triphosphoryl-3,4-trihydroxy-2-oxopentyl)- amino-4-oxopyrimidine in the cytosol. GTP 7, 8-8, 9-Dihydrolase (EC 3.5.4.16), encoded by ECMP0209401_RS13380 or (WP_001065694.1 or ECMP0209401_RS21865).
- 7,8-dihydroneopterin 3-triphosphate(4-) + H2O → 2,5-Diamino-6-(5-triphosphoryl-3,4-trihydroxy-2-oxopentyl)- amino-4-oxopyrimidine in the cytosol. 2-Amino-4-Hydroxy-6- (Erythro-1, 2, 3-Trihydroxypropyl) Dihydropteridine Triphosphate 7, 8-8, 9-Dihydrolase (EC 3.5.4.16), encoded by ECMP0209401_RS13380 or (ECMP0209401_RS21865 or WP_001065694.1).

Genes: ECMP0209401_RS27805, ECMP0209401_RS28670, ECMP0209401_RS28530, ECMP0209401_RS19910, WP_000004479.1, 1116140.3.1345.peg, 1116140.3.2271_22.peg, 1116140.3.4004_21.peg, ECMP0209401_RS02870, WP_000814402.1, 1116140.3.3455.peg, ECMP0209401_RS10380, ECMP0209401_RS01025, WP_000624375.1, 1116140.3.194_12.peg, 1116140.3.2804_11_19.peg, 1116140.3.3726_7.peg, ECMP0209401_RS19425, WP_000764731.1, WP_000445231.1, 1116140.3.3854.peg, WP_001028614.1, ECMP0209401_RS15025, ECMP0209401_RS14170, WP_000192748.1, ECMP0209401_RS17965, WP_000555849.1, ECMP0209401_RS07910, 1116140.3.293.peg, ECMP0209401_RS23380, WP_000007523.1, ECMP0209401_RS03615, ECMP0209401_RS13380, ECMP0209401_RS21865, WP_001065694.1